Galactose Degradation/Leloir Pathway (SMP0447853)

Organism: Bacteroides plebeius
Category: Metabolite Pathway / Metabolic
Propagated by homology from SMP0000903

Summary:
The degradation of galactose, also known as Leloir pathway, requires 3 main enzymes once Beta-D-galactose has been converted to galactose through an Aldose-1-epimerase. These are: galactokinase , galactose-1-phosphate uridylyltransferase and UDP-glucose 4-epimerase. Beta-D-galactose can be uptaken from the environment through a galactose proton symporter. It can also be produced by lactose degradation involving a lactose permease to uptake lactose from the environment and a beta-galactosidase to turn lactose into Beta-D-galactose. Galactose is degraded through the following process: Beta-D-galactose is introduced into the cytoplasm through a galactose proton symporter, or it can be synthesized from an alpha lactose that is introduced into the cytoplasm through a lactose permease. Alpha lactose interacts with water through a beta-galactosidase resulting in a beta-D-glucose and beta-D-galactose. Beta-D-galactose is isomerized into D-galactose. D-Galactose undergoes phosphorylation through a galactokinase, hence producing galactose 1 phosphate. On the other side of the pathway, a gluose-1-phosphate (product of the interaction of alpha-D-glucose 6-phosphate with a phosphoglucomutase resulting in a alpha-D-glucose-1-phosphate, an isomer of Glucose 1-phosphate, or an isomer of Beta-D-glucose 1-phosphate) interacts with UTP and a hydrogen ion in order to produce a uridine diphosphate glucose. This is followed by the interaction of galactose-1-phosphate with an established amount of uridine diphosphate glucose through a galactose-1-phosphate uridylyltransferase, which in turn output a glucose-1-phosphate and a uridine diphosphate galactose. The glucose -1-phosphate is transformed into a uridine diphosphate glucose through UTP--glucose-1-phosphate uridylyltransferase. The product, uridine diphosphate glucose, can undergo a reversible reaction in which it can be turned into uridine diphosphategalactose through an UDP-glucose 4-epimerase, and so the cycle can keep going as long as more lactose or galactose is imported into the cell.